SRR22360819_bin.26 (ParkinsonLab/Chicken_microbiome): L-arginine biosynthesis III (via N-acetyl-L-citrulline)
Organism: an organism or community that the file does not name
4 reactions and 4 genes.

reaction | equation | compartment | EC | gene rule | PMID
2-(Nomega-L-arginino)succinate arginine-lyase (fumarate-forming) | L-Argininosuccinate <-> L-Arginine + Fumarate | cytosol | 4.3.2.1 | k141_24349_1731_3080 | -
N2-Acetyl-L-ornithine:2-oxoglutarate aminotransferase | 2-Oxoglutarate + N-Acetylornithine <-> L-Glutamate + 2-Acetamido-5-oxopentanoate | cytosol | 2.6.1.11, 2.6.1.69 | k141_302_3381_4547 | -
Acetyl-CoA:L-glutamate N-acetyltransferase | Acetyl-CoA + L-Glutamate -> H+ + CoA + N-Acetyl-L-glutamate | cytosol | 2.3.1.1 | k141_126362_2_1111 | -
ATP:N-acetyl-L-glutamate 5-phosphotransferase | ATP + N-Acetyl-L-glutamate <-> ADP + n-acetylglutamyl-phosphate | cytosol | 2.7.2.8 | k141_126362_1152_1976 | -